Cardiolipin Biosynthesis CL(18:0/22:6(4Z,7Z,10Z,13Z,16Z,19Z)/20:5(5Z,8Z,11Z,14Z,17Z)/20:5(5Z,8Z,11Z,14Z,17Z)) (SMP0213761)

Organism: Homo sapiens
Category: Metabolite Pathway / Metabolic

Summary
Cardiolipin (CL) is an important component of the inner mitochondrial membrane where it constitutes about 20% of the total lipid composition. It is essential for the optimal function of numerous enzymes that are involved in mitochondrial energy metabolism (Wikipedia). Cardiolipin biosynthesis occurs mainly in the mitochondria, but there also exists an alternative synthesis route for CDP-diacylglycerol that takes place in the endoplasmic reticulum. This second route may supplement this pathway. All membrane-localized enzymes are coloured dark green in the image. First, dihydroxyacetone phosphate (or glycerone phosphate) from glycolysis is used by the cytosolic enzyme glycerol-3-phosphate dehydrogenase [NAD(+)] to synthesize sn-glycerol 3-phosphate. Second, the mitochondrial outer membrane enzyme glycerol-3-phosphate acyltransferase esterifies an acyl-group to the sn-1 position of sn-glycerol 3-phosphate to form 1-acyl-sn-glycerol 3-phosphate (lysophosphatidic acid or LPA). Third, the enzyme 1-acyl-sn-glycerol-3-phosphate acyltransferase converts LPA into phosphatidic acid (PA or 1,2-diacyl-sn-glycerol 3-phosphate) by esterifying an acyl-group to the sn-2 position of the glycerol backbone. PA is then transferred to the inner mitochondrial membrane to continue cardiolipin synthesis. Fourth, magnesium-dependent phosphatidate cytidylyltransferase catalyzes the conversion of PA into CDP-diacylglycerol. Fifth, CDP-diacylglycerol--glycerol-3-phosphate 3-phosphatidyltransferase synthesizes phosphatidylglycerophosphate (PGP). Sixth, phosphatidylglycerophosphatase and protein-tyrosine phosphatase dephosphorylates PGP to form phosphatidylglycerol (PG). Last, cardiolipin synthase catalyzes the synthesis of cardiolipin by transferring a phosphatidyl group from a second CDP-diacylglycerol to PG. It requires a divalent metal cation cofactor.

Reactions among these elements
1. Dihydroxyacetone phosphate + NADH => Glycerol 3-phosphate + NAD; enzyme: Glycerol-3-phosphate dehydrogenase [NAD(+)], cytoplasmic (GPD1)
2. LysoPA(18:0/0:0) + Docosahexaenoyl-CoA => PA(18:0/22:6(4Z,7Z,10Z,13Z,16Z,19Z)) + Coenzyme A; enzyme: 1-Acyl-sn-glycerol-3-phosphate acyltransferase epsilon (AGPAT5)
3. Cytidine triphosphate + PA(18:0/22:6(4Z,7Z,10Z,13Z,16Z,19Z)) => Pyrophosphate + CDP-DG(18:0/22:6(4Z,7Z,10Z,13Z,16Z,19Z)); enzyme: Phosphatidate cytidylyltransferase 2 (CDS2)
4. CDP-DG(18:0/22:6(4Z,7Z,10Z,13Z,16Z,19Z)) + Glycerol 3-phosphate => PGP(18:0/22:6(4Z,7Z,10Z,13Z,16Z,19Z)) + Cytidine monophosphate; enzyme: CDP-diacylglycerol--glycerol-3-phosphate 3-phosphatidyltransferase, mitochondrial (PGS1)

Proteins
Glycerol-3-phosphate dehydrogenase [NAD(+)], cytoplasmic (GPD1, P21695); 1-Acyl-sn-glycerol-3-phosphate acyltransferase epsilon (AGPAT5, Q9NUQ2); Phosphatidate cytidylyltransferase 2 (CDS2, O95674); CDP-diacylglycerol--glycerol-3-phosphate 3-phosphatidyltransferase, mitochondrial (PGS1, Q32NB8); Phosphatidylglycerophosphatase and protein-tyrosine phosphatase 1 (PTPMT1, Q8WUK0); Cardiolipin synthase (CRLS1, Q9UJA2); Glycerol-3-phosphate acyltransferase

Genes in the diagram
GPAM

Metabolites
CDP-DG(18:0/22:6(4Z,7Z,10Z,13Z,16Z,19Z)); CDP-DG(20:5(5Z,8Z,11Z,14Z,17Z)/20:5(5Z,8Z,11Z,14Z,17Z)); Coenzyme A; Cytidine monophosphate; Cytidine triphosphate; Dihydroxyacetone phosphate; Docosahexaenoyl-CoA; Glycerol 3-phosphate; Heptadecanoyl-CoA; Hydrogen Ion; LysoPA(18:0/0:0); NAD; NADH; PA(18:0/22:6(4Z,7Z,10Z,13Z,16Z,19Z)); PG(16:0/16:0); PGP(18:0/22:6(4Z,7Z,10Z,13Z,16Z,19Z)); Phosphate; Pyrophosphate; Water

References
PMID 16678169, PMID 21173190, PMID 22409430, PMID 18238778, PMID 16460752, PMID 24549054, PMID 7772607, PMID 14702039, PMID 17974005